# Pyrimidine metabolism - Bibersteinia trehalosi USDA-ARS-USMARC-190
KEGG pathway btra00240
Organism: Bibersteinia trehalosi USDA-ARS-USMARC-190 (Prokaryotes > Bacteria > other Gammaproteobacteria > Bibersteinia)
Genes are placed on KEGG's reference pathway by orthology. The organism may not use every step.
Class: Metabolism > Nucleotide metabolism

[Pyrimidine deoxyribonucleotide biosynthesis, UDP => dTTP (module M00938, complete in this genome)]
1) UDP => dUDP. dUDP + Thioredoxin disulfide + H2O <=> Thioredoxin + UDP (R02018, EC 1.17.4.1). Catalysed by ribonucleoside-diphosphate reductase alpha chain: F544_10730, F544_19470; ribonucleoside-diphosphate reductase beta chain: F544_10740, F544_19460.
2) dUDP <=> dUTP. ATP + dUDP <=> ADP + dUTP (R02331, EC 2.7.4.6). Catalysed by nucleoside-diphosphate kinase: F544_5710.
3) dUTP => dUMP. dUTP + H2O <=> dUMP + Diphosphate (R02100, EC 3.6.1.23). Catalysed by dUTP diphosphatase: F544_19870.
4) dUMP => dTMP. dUMP + 5,10-Methylenetetrahydrofolate <=> Dihydrofolate + dTMP (R02101, EC 2.1.1.45). Catalysed by thymidylate synthase: F544_7840.
5) dTMP => dTDP. ATP + dTMP <=> ADP + dTDP (R02094, EC 2.7.4.9). Catalysed by dTMP kinase: F544_2160.
6) dTDP <=> dTTP. ATP + dTDP <=> ADP + dTTP (R02093, EC 2.7.4.6). Catalysed by nucleoside-diphosphate kinase: F544_5710.

[Pyrimidine ribonucleotide biosynthesis, UMP => UDP/UTP,CDP/CTP (module M00052, complete in this genome)]
1) UMP <=> UDP. ATP + UMP <=> ADP + UDP (R00158, EC 2.7.4.22). Catalysed by uridylate kinase: F544_12210.
2) UDP <=> UTP. ATP + UDP <=> ADP + UTP (R00156, EC 2.7.4.6). Catalysed by nucleoside-diphosphate kinase: F544_5710.
3) UTP => CTP. ATP + UTP + Ammonia <=> ADP + Orthophosphate + CTP (R00571, EC 6.3.4.2). Catalysed by CTP synthase: F544_6210. Alternatively: ATP + UTP + L-Glutamine + H2O <=> ADP + Orthophosphate + CTP + L-Glutamate (R00573, EC 6.3.4.2). Catalysed by CTP synthase: F544_6210.
4) CTP <=> CDP. ATP + CDP <=> ADP + CTP (R00570, EC 2.7.4.6). Catalysed by nucleoside-diphosphate kinase: F544_5710.

[Deoxyribonucleotide biosynthesis, ADP/GDP/CDP/UDP => dATP/dGTP/dCTP/dUTP (module M00053, complete in this genome)]
1) ADP => dADP. dADP + Thioredoxin disulfide + H2O <=> Thioredoxin + ADP (R02017, EC 1.17.4.1). Catalysed by ribonucleoside-diphosphate reductase alpha chain: F544_10730, F544_19470; ribonucleoside-diphosphate reductase beta chain: F544_10740, F544_19460.
2) dADP => dATP. ATP + dADP <=> ADP + dATP (R01137, EC 2.7.4.6). Catalysed by nucleoside-diphosphate kinase: F544_5710.
3) New starting compound: GDP => dGDP. dGDP + Thioredoxin disulfide + H2O <=> GDP + Thioredoxin (R02019, EC 1.17.4.1). Catalysed by ribonucleoside-diphosphate reductase alpha chain: F544_10730, F544_19470; ribonucleoside-diphosphate reductase beta chain: F544_10740, F544_19460.
4) dGDP => dGTP. ATP + dGDP <=> ADP + dGTP (R01857, EC 2.7.4.6). Catalysed by nucleoside-diphosphate kinase: F544_5710.
5) New starting compound: CDP => dCDP. dCDP + Thioredoxin disulfide + H2O <=> Thioredoxin + CDP (R02024, EC 1.17.4.1). Catalysed by ribonucleoside-diphosphate reductase alpha chain: F544_10730, F544_19470; ribonucleoside-diphosphate reductase beta chain: F544_10740, F544_19460.
6) dCDP <=> dCTP. ATP + dCDP <=> ADP + dCTP (R02326, EC 2.7.4.6). Catalysed by nucleoside-diphosphate kinase: F544_5710.
7) New starting compound: UDP => dUDP. Reaction R02018 (F544_10730, F544_19470, F544_10740, F544_19460), as in step 1 of module M00938.
8) dUDP <=> dUTP. Reaction R02331 (F544_5710), as in step 2 of module M00938.

[De novo pyrimidine biosynthesis, glutamine (+ PRPP) => UMP (module M00051, partly present)]
1) L-Glutamine => Carbamoyl phosphate. 2 ATP + L-Glutamine + HCO3- + H2O <=> 2 ADP + Orthophosphate + L-Glutamate + Carbamoyl phosphate (R00575, EC 6.3.5.5). Catalysed by carbamoyl-phosphate synthase large subunit: F544_19380; carbamoyl-phosphate synthase small subunit: F544_19370.
2) Carbamoyl phosphate => N-Carbamoyl-L-aspartate. Reaction R01397. No gene is listed for this step.
3) N-Carbamoyl-L-aspartate <=> (S)-Dihydroorotate. Reaction R01993. No gene is listed for this step.
4) (S)-Dihydroorotate <=> Orotate. (S)-Dihydroorotate + Fumarate <=> Orotate + Succinate (R01867, EC 1.3.98.1). Catalysed by dihydroorotate dehydrogenase (fumarate): F544_17520. Alternatively: (S)-Dihydroorotate + Quinone <=> Orotate + Hydroquinone (R01868, EC 1.3.5.2). Catalysed by dihydroorotate dehydrogenase: F544_10320.
5) Orotate + 5-Phospho-alpha-D-ribose 1-diphosphate <=> Orotidine 5'-phosphate. Orotidine 5'-phosphate + Diphosphate <=> Orotate + 5-Phospho-alpha-D-ribose 1-diphosphate (R01870, EC 2.4.2.10). Catalysed by orotate phosphoribosyltransferase: F544_16890.
6) Orotidine 5'-phosphate => UMP. Orotidine 5'-phosphate <=> UMP + CO2 (R00965, EC 4.1.1.23). Catalysed by orotidine-5'-phosphate decarboxylase: F544_11610.

[Further reactions]
  3-Oxopropanoate => 3-Hydroxypropanoate. 3-Hydroxypropanoate + NADP+ <=> 3-Oxopropanoate + NADPH + H+ (R09289, EC 1.1.1.-). Catalysed by 3-hydroxy acid dehydrogenase / malonic semialdehyde reductase: F544_9290.
  Uracil => UMP. UMP + Diphosphate <=> Uracil + 5-Phospho-alpha-D-ribose 1-diphosphate (R00966, EC 2.4.2.9). Catalysed by uracil phosphoribosyltransferase: F544_15500.
  UMP => Uridine. UMP + H2O <=> Uridine + Orthophosphate (R00963, EC 3.1.3.5, 3.1.3.-). Catalysed by 5'/3'-nucleotidase: F544_20360; pyrimidine 5'-nucleotidase: F544_15750; 5'-nucleotidase / UDP-sugar diphosphatase: F544_12900.
  Uridine => UMP. ATP + Uridine <=> ADP + UMP (R00964, EC 2.7.1.48). Catalysed by uridine kinase: F544_12570.
  UMP => Uracil. UMP + H2O <=> Uracil + D-Ribose 5-phosphate (R12955, EC 3.2.2.10). Catalysed by pyrimidine/purine-5'-nucleotide nucleosidase: F544_19270.
  Uridine => UMP. UTP + Uridine <=> UDP + UMP (R00967). Catalysed by uridine kinase: F544_12570.
  Uridine => UMP. GTP + Uridine <=> GDP + UMP (R00968, EC 2.7.1.48). Catalysed by uridine kinase: F544_12570.
  Uridine => UMP. ITP + Uridine <=> IDP + UMP (R00970). Catalysed by uridine kinase: F544_12570.
  Uridine => Uracil. Uridine + H2O <=> Uracil + D-Ribose (R01080, EC 3.2.2.3). Catalysed by inosine/uridine nucleosidase: F544_19800.
  Uridine <=> Uracil. Uridine + Orthophosphate <=> Uracil + alpha-D-Ribose 1-phosphate (R01876, EC 2.4.2.3). Catalysed by uridine phosphorylase: F544_22000.
  Uridine => UMP. dGTP + Uridine <=> dGDP + UMP (R01880). Catalysed by uridine kinase: F544_12570.
  Uridine => UMP. dTTP + Uridine <=> dTDP + UMP (R02097). Catalysed by uridine kinase: F544_12570.
  Uridine => UMP. dCTP + Uridine <=> dCDP + UMP (R02327). Catalysed by uridine kinase: F544_12570.
  Uridine => UMP. dUTP + Uridine <=> dUDP + UMP (R02332). Catalysed by uridine kinase: F544_12570.
  dUMP => dUDP. ATP + dUMP <=> ADP + dUDP (R02098, EC 2.7.4.9). Catalysed by dTMP kinase: F544_2160.
  dUMP => Deoxyuridine. dUMP + H2O <=> Deoxyuridine + Orthophosphate (R02102, EC 3.1.3.5, 3.1.3.-). Catalysed by 5'/3'-nucleotidase: F544_20360; pyrimidine 5'-nucleotidase: F544_15750; 5'-nucleotidase / UDP-sugar diphosphatase: F544_12900.
  Deoxyuridine => dUMP. ATP + Deoxyuridine <=> ADP + dUMP (R02099, EC 2.7.1.21). Catalysed by thymidine kinase: F544_13020.
  Deoxyuridine <=> Uracil. Deoxyuridine + Orthophosphate <=> Uracil + 2-Deoxy-D-ribose 1-phosphate (R02484, EC 2.4.2.3). Catalysed by uridine phosphorylase: F544_22000.
  dTMP => Thymidine. dTMP + H2O <=> Thymidine + Orthophosphate (R01569, EC 3.1.3.5, 3.1.3.-). Catalysed by 5'/3'-nucleotidase: F544_20360; pyrimidine 5'-nucleotidase: F544_15750; 5'-nucleotidase / UDP-sugar diphosphatase: F544_12900.
  Thymidine => dTMP. ATP + Thymidine <=> ADP + dTMP (R01567, EC 2.7.1.21). Catalysed by thymidine kinase: F544_13020.
  dTMP => Thymine. dTMP + H2O <=> Thymine + 2-Deoxy-D-ribose 1-phosphate (R12956, EC 3.2.2.10). Catalysed by pyrimidine/purine-5'-nucleotide nucleosidase: F544_19270.
  dTTP => dTMP. dTTP + H2O <=> dTMP + Diphosphate (R11323, EC 3.6.1.9). Catalysed by nucleoside triphosphate diphosphatase: F544_13120.
  UTP => UMP. UTP + H2O <=> UMP + Diphosphate (R00662, EC 3.6.1.9). Catalysed by nucleoside triphosphate diphosphatase: F544_13120.
  UTP => dUTP. UTP + Formate <=> dUTP + CO2 + H2O (R11635, EC 1.1.98.6). Catalysed by ribonucleoside-triphosphate reductase (formate): F544_10080.
  CTP => CMP. CTP + H2O <=> CMP + Diphosphate (R00515, EC 3.6.1.9). Catalysed by nucleoside triphosphate diphosphatase: F544_13120.
  CMP => Cytosine. CMP + H2O <=> Cytosine + D-Ribose 5-phosphate (R00510, EC 3.2.2.10). Catalysed by pyrimidine/purine-5'-nucleotide nucleosidase: F544_19270.
  Cytidine => CMP. ATP + Cytidine <=> ADP + CMP (R00513, EC 2.7.1.48). Catalysed by uridine kinase: F544_12570.
  CMP => Cytidine. CMP + H2O <=> Cytidine + Orthophosphate (R00511, EC 3.1.3.5, 3.1.3.-). Catalysed by 5'/3'-nucleotidase: F544_20360; pyrimidine 5'-nucleotidase: F544_15750; 5'-nucleotidase / UDP-sugar diphosphatase: F544_12900.
  Cytidine => CMP. UTP + Cytidine <=> UDP + CMP (R00516). Catalysed by uridine kinase: F544_12570.
  CMP <=> CDP. ATP + CMP <=> ADP + CDP (R00512, EC 2.7.4.25). Catalysed by CMP/dCMP kinase: F544_11660.
  dCMP => Deoxycytidine. dCMP + H2O <=> Deoxycytidine + Orthophosphate (R01664, EC 3.1.3.5, 3.1.3.-). Catalysed by 5'/3'-nucleotidase: F544_20360; pyrimidine 5'-nucleotidase: F544_15750; 5'-nucleotidase / UDP-sugar diphosphatase: F544_12900.
  dCMP <=> dCDP. ATP + dCMP <=> ADP + dCDP (R01665, EC 2.7.4.25). Catalysed by CMP/dCMP kinase: F544_11660.
  2'-Deoxy-5-hydroxymethylcytidine-5'-diphosphate => 2'-Deoxy-5-hydroxymethylcytidine-5'-triphosphate. 2'-Deoxy-5-hydroxymethylcytidine-5'-diphosphate + ATP <=> 2'-Deoxy-5-hydroxymethylcytidine-5'-triphosphate + ADP (R00139, EC 2.7.4.6). Catalysed by nucleoside-diphosphate kinase: F544_5710.
  Deoxycytidine => Deoxyuridine. Deoxycytidine + H2O <=> Deoxyuridine + Ammonia (R02485, EC 3.5.4.5). Catalysed by cytidine deaminase: F544_1570.
  dCTP => dUTP. dCTP + H2O <=> dUTP + Ammonia (R02325, EC 3.5.4.13). Catalysed by dCTP deaminase: F544_12560.
  Cytidine => CMP. GTP + Cytidine <=> GDP + CMP (R00517, EC 2.7.1.48). Catalysed by uridine kinase: F544_12570.
  Cytidine => CMP. dATP + Cytidine <=> dADP + CMP (R01548). Catalysed by uridine kinase: F544_12570.
  Cytidine => Uridine. Cytidine + H2O <=> Uridine + Ammonia (R01878, EC 3.5.4.5). Catalysed by cytidine deaminase: F544_1570.
  Cytidine => CMP. dGTP + Cytidine <=> dGDP + CMP (R02091). Catalysed by uridine kinase: F544_12570.
  Cytidine => CMP. dCTP + Cytidine <=> dCDP + CMP (R02371). Catalysed by uridine kinase: F544_12570.
  Cytidine => CMP. dUTP + Cytidine <=> dUDP + CMP (R02372). Catalysed by uridine kinase: F544_12570.
  CTP => dCTP. CTP + Formate <=> dCTP + CO2 + H2O (R11636, EC 1.1.98.6). Catalysed by ribonucleoside-triphosphate reductase (formate): F544_10080.
  2',3'-Cyclic UMP => 3'-UMP. 2',3'-Cyclic UMP + H2O <=> 3'-UMP (R03538, EC 3.1.4.16). Catalysed by 2',3'-cyclic-nucleotide 2'-phosphodiesterase / 3'-nucleotidase: F544_12460, F544_3360.
  3'-UMP => Uridine. 3'-UMP + H2O <=> Uridine + Orthophosphate (R01877, EC 3.1.3.6). Catalysed by 2',3'-cyclic-nucleotide 2'-phosphodiesterase / 3'-nucleotidase: F544_12460, F544_3360; 5'/3'-nucleotidase: F544_20360.
  2',3'-Cyclic CMP => 3'-CMP. 2',3'-Cyclic CMP + H2O <=> 3'-CMP (R03929, EC 3.1.4.16). Catalysed by 2',3'-cyclic-nucleotide 2'-phosphodiesterase / 3'-nucleotidase: F544_12460, F544_3360.
  3'-CMP => Cytidine. 3'-CMP + H2O <=> Cytidine + Orthophosphate (R02370, EC 3.1.3.6). Catalysed by 2',3'-cyclic-nucleotide 2'-phosphodiesterase / 3'-nucleotidase: F544_12460, F544_3360; 5'/3'-nucleotidase: F544_20360.

[Modules complete in this genome]
  Pyrimidine ribonucleotide biosynthesis, UMP => UDP/UTP,CDP/CTP (M00052)
  Deoxyribonucleotide biosynthesis, ADP/GDP/CDP/UDP => dATP/dGTP/dCTP/dUTP (M00053)
  Pyrimidine deoxyribonucleotide biosynthesis, UDP => dTTP (M00938)
